# Selenocompound metabolism - Erythrobacter sp. 3-20A1M
KEGG pathway eryz00450
Organism: Erythrobacter sp. 3-20A1M (Prokaryotes > Bacteria > Alphaproteobacteria > Erythrobacter)
Derived from the reference map by orthology, which does not show that the pathway is active here.
Only part of this genome's gene assignments is listed here.
Class: Metabolism > Metabolism of other amino acids

Reactions:
- L-Selenocysteine => L-Alanine + Hydrogen selenide. L-Selenocysteine + Reduced acceptor <=> Hydrogen selenide + L-Alanine + Acceptor (R03599, EC 4.4.1.16). Catalysed by cysteine desulfurase / selenocysteine lyase: sufS (F7D01_06330).
- Selenate => Adenylyl selenate. ATP + Selenate <=> Diphosphate + Adenylyl selenate (R04929, EC 2.7.7.4). Catalysed by bifunctional enzyme CysN/CysC: cysN (F7D01_09505); sulfate adenylyltransferase subunit 2: cysD (F7D01_09510).
- L-Selenocystathionine => Selenohomocysteine. L-Selenocystathionine + H2O <=> Selenohomocysteine + Ammonia + Pyruvate (R04941, EC 4.4.1.13). Catalysed by cysteine-S-conjugate beta-lyase: metC (F7D01_02845).
- Selenohomocysteine => L-Selenomethionine. Selenohomocysteine + 5-Methyltetrahydropteroyltri-L-glutamate <=> L-Selenomethionine + Tetrahydropteroyltri-L-glutamate (R09365, EC 2.1.1.13). Catalysed by 5-methyltetrahydrofolate--homocysteine methyltransferase: metH (F7D01_09555).
- L-Selenomethionine => Methaneselenol. L-Selenomethionine + H2O <=> Methaneselenol + Ammonia + 2-Oxobutanoate (R04770, EC 4.4.1.11). Catalysed by methionine-gamma-lyase: F7D01_04960.
- L-Selenomethionine => Selenomethionyl-tRNA(Met). ATP + L-Selenomethionine + tRNA(Met) <=> AMP + Diphosphate + Selenomethionyl-tRNA(Met) (R04773, EC 6.1.1.10). Catalysed by methionyl-tRNA synthetase: F7D01_14640.
- Selenite => Hydrogen selenide. Hydrogen selenide + 3 NADP+ + 3 H2O <=> Selenite + 3 NADPH + 5 H+ (R03596, EC 1.8.1.9). Catalysed by thioredoxin reductase (NADPH): F7D01_00865, trxB (F7D01_13160).
- Methylselenic acid => Methaneselenol. 2 NADPH + 2 H+ + Methylselenic acid <=> 2 NADP+ + 2 H2O + Methaneselenol (R09372, EC 1.8.1.9). Catalysed by thioredoxin reductase (NADPH): F7D01_00865, trxB.
